Vibrio_SEED_model (ashi198/FBA_analysis): Inositol phosphate metabolism
Organism: an organism or community that the file does not name
8 reactions and 7 genes.
The model file names no subsystems; reactions are grouped by the subsystem or pathway that their identifiers have in BiGG, VMH, KEGG or MetaCyc, so a group may be only a fragment of its pathway.

1. 1D myo Inositol 1 phosphate phosphohydrolase, EC 3.1.3.25
   H2O + Inositol 1-phosphate -> Phosphate + L-Inositol  (cytosol_0)
   Genes: fig|6666666.1014822.peg.832

2. 1-phosphatidyl-1D-myo-inositol-3,4-bisphosphate 4-phosphohydrolase, EC 3.1.3.66
   H2O + 1-Phosphatidyl-1D-myo-inositol 3,4-bisphosphate <-> Phosphate + H+ + 1-Phosphatidyl-1D-myo-inositol 3-phosphate  (cytosol_0)
   Genes: fig|6666666.1014822.peg.1059

3. D-myo-Inositol-3,4-bisphosphate 4-phosphohydrolase, EC 3.1.3.66
   H2O + Inositol 3,4-bisphosphate <-> Phosphate + 2 H+ + Inositol 3-phosphate  (cytosol_0)
   Genes: fig|6666666.1014822.peg.1059

4. myo inositol hexakisphosphate 4 phosphohydrolase, EC 3.1.3.26, 3.1.3.62
   H2O + Phytate <-> Phosphate + H+ + Inositol 1,2,3,5,6-pentakisphosphate  (cytosol_0)
   Genes: fig|6666666.1014822.peg.2229 or fig|6666666.1014822.peg.4952 or fig|6666666.1014822.peg.3866

5. 1D myo Inositol 4 phosphate phosphohydrolase, EC 3.1.3.25
   H2O + Inositol 4-phosphate -> Phosphate + L-Inositol  (cytosol_0)
   Genes: fig|6666666.1014822.peg.832

6. ATP:1D-myo-inositol-1,4,5-trisphosphate 3-phosphotransferase, EC 2.7.1.127
   ATP + Ins(1,4,5)P3 <-> ADP + Inositol 1,3,4,5-tetrakisphosphate  (cytosol_0)
   Genes: fig|6666666.1014822.peg.4550

7. D-myo-Inositol 1,3,4,5-tetrakisphosphate 5-phosphohydrolase, EC 3.1.3.56
   H2O + Inositol 1,3,4,5-tetrakisphosphate <-> Phosphate + H+ + Inositol 1,3,4-trisphosphate  (cytosol_0)
   Genes: fig|6666666.1014822.peg.182

8. D-myo-Inositol-1,4,5-trisphosphate 5-phosphohydrolase, EC 3.1.3.56, 3.1.3.56-
   H2O + Ins(1,4,5)P3 <-> Phosphate + H+ + Inositol 1,4-bisphosphate  (cytosol_0)
   Genes: fig|6666666.1014822.peg.182